One subsystem of AGORA2 Streptococcus agalactiae LADL 90 503, a genome-scale metabolic model of Streptococcus agalactiae LADL 90 503, version 2.01: 4 reactions and 4 genes.

reaction | equation | compartment | EC | gene rule | PMID
GTP Cyclohydrolase I | GTP + H2O -> 7,8-dihydroneopterin 3-triphosphate(4-) + Formate + H+ | cytosol | 3.5.4.16 | 1266066.3.179_1.peg | -
Tetrahydrobiopterin-4A-Carbinolamine Dehydratase | 4a-hydroxytetrahydrobiopterin -> 6,7-dihydrobiopterin + H2O | cytosol | - | WP_000403412.1 | -
6, 7-Dihydropteridine Reductase | 6,7-dihydrobiopterin + H+ + NADH -> NAD+ + 5,6,7,8-tetrahydrobiopterin | cytosol | 1.5.1.34 | GBS90503_RS05880 or GBS90503_RS08710 | -
NADPH:6, 7-Dihydropteridine Oxidoreductase Ec:1.5.1.34 | 6,7-dihydrobiopterin + H+ + NADPH -> NADP+ + 5,6,7,8-tetrahydrobiopterin | cytosol | - | GBS90503_RS08710 or GBS90503_RS05880 | -

Subsystem: Tetrahydrobiopterin metabolism